# ABC transporters - Bifidobacterium animalis subsp. lactis CNCM I-2494
KEGG pathway bnm02010
Organism: Bifidobacterium animalis subsp. lactis CNCM I-2494 (Prokaryotes > Bacteria > Actinomycetota > Bifidobacterium)
Derived from the reference map by orthology, which does not show that the pathway is active here.
Only part of this genome's gene assignments is listed here.
Class: Environmental Information Processing > Membrane transport

## Interactions and regulation (reference wiring, genes placed by orthology)
  Orthophosphate is linked to the complex of BALAC2494_00784 [pstB] + BALAC2494_00785 [pstA] (relation type not given).
  Alkanesulfonate is linked to the complex of BALAC2494_01855 [ssuB] + BALAC2494_00232 [ssuC] + BALAC2494_00231 [ssuA] (relation type not given).
  L-Glutamate is linked to the complex of BALAC2494_00461 [gluA] + BALAC2494_00375 [gluB] (relation type not given).
  Maltose/Maltodextrin is linked to BALAC2494_01126 [msmX] (relation type not given).
  Galactose oligosaccharide/Cyclomaltodextrin/Maltodextrin is linked to the complex of BALAC2494_01126 [msmX] + BALAC2494_01176 [ganP] (relation type not given).
  L-Valine/L-Leucine/L-Isoleucine is linked to BALAC2494_00945 [livK] (relation type not given).
  Melibiose/Raffinose/Isomaltotriose is linked to the complex of BALAC2494_01126 [msmX] + BALAC2494_02013 [msmE] (relation type not given).
  Mannitol/D-Sorbitol is linked to BALAC2494_01126 [msmX] (relation type not given).
  D-Methionine is linked to the complex of BALAC2494_00157 [metN] + BALAC2494_01442 [metQ] (relation type not given).
  Sucrose/Maltose/alpha,alpha-Trehalose is linked to BALAC2494_01126 [msmX] (relation type not given).
  Cellobiose is linked to BALAC2494_01126 [msmX] (relation type not given).
  alpha-1,5-L-Arabinobiose/alpha-1,5-L-Arabinotriose/alpha-1,5-L-Arabinotetraose is linked to BALAC2494_01126 [msmX] (relation type not given).
  Chitobiose is linked to BALAC2494_01126 [msmX] (relation type not given).
  D-Glucose/D-Mannose is linked to BALAC2494_01126 [msmX] (relation type not given).

## Genes
  BALAC2494_00945: Leucine-, isoleucine-, valine-, threonine-, and alanine-binding protein [K01999]
  BALAC2494_00784: Phosphate-transporting ATPase [K02036; EC 7.3.2.1]
  BALAC2494_00785: PstA [K02038]
  BALAC2494_00157: ABC transporter ATP-binding protein [K02071]
  BALAC2494_01442: ABC transporter substrate-binding protein [K02073]
  BALAC2494_00375: Glutamate-binding protein [K10005]
  BALAC2494_00461: Hydrolase acting on acid anhydrides, catalyzing transmembrane movement of substances [K10008; EC 7.4.2.1]
  BALAC2494_01126: Sugar transport ATP-binding protein [K10112; EC 7.5.2.-]
  BALAC2494_02013: Sugar-binding protein [K10117]
  BALAC2494_00231: Alkanesulfonates-binding protein [K15553]
  BALAC2494_00232: Alkanesulfonates transport system permease protein [K15554]
  BALAC2494_01855: Alkanesulfonates transport ATP-binding protein [K15555; EC 7.6.2.14]
  BALAC2494_01176: MalC [K15771]
  BALAC2494_00951: Multidrug resistance ABC transporter ATP-binding and permease protein [K18887]
  BALAC2494_01211: Multidrug/protein/lipid ABC transporter family, ATP-binding and permease protein [K18890]
